AGORA2 Mycoplasma pneumoniae M129: Fatty acid synthesis
Organism: Mycoplasma pneumoniae M129
50 reactions.
Reactions are grouped by the subsystem they have in other AGORA2 strains.

- 8 CO2 + 9 CoA + 7 H2O + 15 NADP+ + octadecenoate (n-C18:1) => Acetyl-CoA + 22 H+ + 8 Malonyl-CoA + 15 NADPH in the cytoplasm. b-ketoacyl synthetase (n-C18:1), reversed (EC 2.3.1.41), no gene assigned.
- 10-methyl-3-hydroxy-dodecanoyl-ACP => 10-methyl-trans-dodec-2-enoyl-ACP + H2O in the cytoplasm. 10-methyl-3-hydroxy-dodecanoyl-ACP hydro-lyase (EC 4.2.1.59), no gene assigned.
- 10-methyl-trans-dodec-2-enoyl-ACP + H+ + NADPH => 10-methyl-dodecanoyl-ACP + NADP+ in the cytoplasm. 10mtddec2eACP[c][e]:nad[c]P+ oxidoreductase (A-specific) (EC 1.3.1.10), no gene assigned.
- 10-methyl-dodecanoyl-ACP + H+ + Malonyl-[acyl-carrier protein] => 12-methyl-3-oxo-tetra-decanoyl-ACP + acyl carrier protein + CO2 in the cytoplasm. 10-methyl-dodecanoyl-ACPmalonyl-[acyl-carrier-protein] C-acyltransferase (decarboxylating) (EC 2.3.1.41), no gene assigned.
- 12-methyl-3-oxo-tetra-decanoyl-ACP + H+ + NADPH <=> 12-methyl-3-hydroxy-tetra-decanoyl-ACP + NADP+ in the cytoplasm. 12-methyl-3-oxo-tetra-decanoyl-ACPNADP+ oxidoreductase (EC 1.1.1.100), no gene assigned.
- 12-methyl-3-hydroxy-tetra-decanoyl-ACP => 12-methyl-trans-tetra-dec-2-enoyl-ACP + H2O in the cytoplasm. 12-methyl-3-hydroxy-tetra-decanoyl-ACP hydro-lyase (EC 4.2.1.59), no gene assigned.
- 12-methyl-trans-tetra-dec-2-enoyl-ACP + H+ + NADPH => 12-methyl-tetra-decanoyl-ACP + NADP+ in the cytoplasm. 12mtmrs2eACP[c][e]:nad[c]P+ oxidoreductase (A-specific) (EC 1.3.1.10), no gene assigned.
- 12-methyl-tetra-decanoyl-ACP + H+ + Malonyl-[acyl-carrier protein] => 14-methyl-3-oxo-hexa-decanoyl-ACP + acyl carrier protein + CO2 in the cytoplasm. 12-methyl-tetra-decanoyl-ACPmalonyl-[acyl-carrier-protein] C-acyltransferase (decarboxylating) (EC 2.3.1.41), no gene assigned.
- 14-methyl-3-oxo-hexa-decanoyl-ACP + H+ + NADPH <=> 14-methyl-3-hydroxy-hexa-decanoyl-ACP + NADP+ in the cytoplasm. 14-methyl-3-oxo-hexa-decanoyl-ACPNADP+ oxidoreductase (EC 1.1.1.100), no gene assigned.
- 14-methyl-3-hydroxy-hexa-decanoyl-ACP => 14-methyl-trans-hexa-dec-2-enoyl-ACP + H2O in the cytoplasm. 14-methyl-3-hydroxy-hexa-decanoyl-ACP hydro-lyase (EC 4.2.1.59), no gene assigned.
- 14-methyl-trans-hexa-dec-2-enoyl-ACP + H+ + NADPH => 14-methyl-hexa-decanoyl-ACP + NADP+ in the cytoplasm. 14mtpalm2eACP[c][e]:nad[c]P+ oxidoreductase (A-specific) (EC 1.3.1.10), no gene assigned.
- 7 acyl carrier protein + 7 CO2 + 8 H2O + 16 NADP+ + Octadecanoyl-ACP (n-C18:0ACP) => Acetoacetyl-ACP + 23 H+ + 7 Malonyl-[acyl-carrier protein] + 16 NADPH in the cytoplasm. Fatty acid biosynthesis (n-C18:0), reversed, no gene assigned.
- 11-methyl-dodecanoyl-ACP + H+ + Malonyl-[acyl-carrier protein] => 13-methyl-3-oxo-tetra-decanoyl-ACP + acyl carrier protein + CO2 in the cytoplasm. 11-methyl-dodecanoyl-ACPmalonyl-[acyl-carrier-protein] C-acyltransferase (decarboxylating) (EC 2.3.1.41), no gene assigned.
- 13-methyl-3-oxo-tetra-decanoyl-ACP + H+ + NADPH <=> 13-methyl-3-hydroxy-tetra-decanoyl-ACP + NADP+ in the cytoplasm. 13-methyl-3-oxo-tetra-decanoyl-ACPNADP+ oxidoreductase (EC 1.1.1.100), no gene assigned.
- 13-methyl-3-hydroxy-tetra-decanoyl-ACP => 13-methyl-trans-tetra-dec-2-enoyl-ACP + H2O in the cytoplasm. 13-methyl-3-hydroxy-tetra-decanoyl-ACP hydro-lyase (EC 4.2.1.59), no gene assigned.
- 13-methyl-trans-tetra-dec-2-enoyl-ACP + H+ + NADPH => 13-methyl-tetra-decanoyl-ACP + NADP+ in the cytoplasm. 13mtmrs2eACP[c][e]:nad[c]P+ oxidoreductase (A-specific) (EC 1.3.1.10), no gene assigned.
- 13-methyl-tetra-decanoyl-ACP + H+ + Malonyl-[acyl-carrier protein] => 15-methyl-3-oxo-hexa-decanoyl-ACP + acyl carrier protein + CO2 in the cytoplasm. 13-methyl-tetra-decanoyl-ACPmalonyl-[acyl-carrier-protein] C-acyltransferase (decarboxylating) (EC 2.3.1.41), no gene assigned.
- 15-methyl-3-oxo-hexa-decanoyl-ACP + H+ + NADPH <=> 15-methyl-3-hydroxy-hexa-decanoyl-ACP + NADP+ in the cytoplasm. 15-methyl-3-oxo-hexa-decanoyl-ACPNADP+ oxidoreductase (EC 1.1.1.100), no gene assigned.
- 15-methyl-3-hydroxy-hexa-decanoyl-ACP => 15-methyl-trans-hexa-dec-2-enoyl-ACP + H2O in the cytoplasm. 15-methyl-3-hydroxy-hexa-decanoyl-ACP hydro-lyase (EC 4.2.1.59), no gene assigned.
- 15-methyl-trans-hexa-dec-2-enoyl-ACP + H+ + NADPH => 15-methyl-hexa-decanoyl-ACP + NADP+ in the cytoplasm. 15mtpalm2eACP[c][e]:nad[c]P+ oxidoreductase (A-specific) (EC 1.3.1.10), no gene assigned.
- 3-methylbutanoyl-ACP,isovaleryl-ACP + H+ + Malonyl-[acyl-carrier protein] => 5-methyl-3-oxo-hexanoyl-ACP + acyl carrier protein + CO2 in the cytoplasm. 3-methylbutanoyl-ACPmalonyl-[acyl-carrier-protein] C-acyltransferase (decarboxylating) (EC 2.3.1.41), no gene assigned.
- 5-methyl-3-oxo-hexanoyl-ACP + H+ + NADPH <=> 5-methyl-3-hydroxy-hexanoyl-ACP + NADP+ in the cytoplasm. 5-methyl-3-oxo-hexanoyl-ACPNADP+ oxidoreductase (EC 1.1.1.100), no gene assigned.
- 5-methyl-3-hydroxy-hexanoyl-ACP => 5-methyl-trans-hex-2-enoyl-ACP + H2O in the cytoplasm. 5-methyl-3-hydroxy-hexanoyl-ACP hydro-lyase (EC 4.2.1.59), no gene assigned.
- 5-methyl-trans-hex-2-enoyl-ACP + H+ + NADPH => 5-methyl-hexanoyl-ACP + NADP+ in the cytoplasm. 5mthex2eACP[c][e]:nad[c]P+ oxidoreductase (A-specific) (EC 1.3.1.10), no gene assigned.
- 5-methyl-hexanoyl-ACP + H+ + Malonyl-[acyl-carrier protein] => 7-methyl-3-oxo-octanoyl-ACP + acyl carrier protein + CO2 in the cytoplasm. 5-methyl-hexanoyl-ACPmalonyl-[acyl-carrier-protein] C-acyltransferase (decarboxylating) (EC 2.3.1.41), no gene assigned.
- 7-methyl-3-oxo-octanoyl-ACP + H+ + NADPH <=> 7-methyl-3-hydroxy-octanoyl-ACP + NADP+ in the cytoplasm. 7-methyl-3-oxo-octanoyl-ACPNADP+ oxidoreductase (EC 1.1.1.100), no gene assigned.
- 7-methyl-3-hydroxy-octanoyl-ACP => 7-methyl-trans-oct-2-enoyl-ACP + H2O in the cytoplasm. 7-methyl-3-hydroxy-octanoyl-ACP hydro-lyase (EC 4.2.1.59), no gene assigned.
- 7-methyl-trans-oct-2-enoyl-ACP + H+ + NADH => 7-methyl-octanoyl-ACP + NAD+ in the cytoplasm. 7-methyl-trans-oct-2-enoyl-ACPNAD+ oxidoreductase (A-specific) (EC 1.3.1.9), no gene assigned.
- 7-methyl-octanoyl-ACP + H+ + Malonyl-[acyl-carrier protein] => 9-methyl-3-oxo-decanoyl-ACP + acyl carrier protein + CO2 in the cytoplasm. 7-methyl-octanoyl-ACPmalonyl-[acyl-carrier-protein] C-acyltransferase (decarboxylating) (EC 2.3.1.41), no gene assigned.
- 9-methyl-3-oxo-decanoyl-ACP + H+ + NADPH <=> 9-methyl-3-hydroxy-decanoyl-ACP + NADP+ in the cytoplasm. 9-methyl-3-oxo-decanoyl-ACPNADP+ oxidoreductase (EC 1.1.1.100), no gene assigned.
- 9-methyl-3-hydroxy-decanoyl-ACP => 9-methyl-trans-dec-2-enoyl-ACP + H2O in the cytoplasm. 9-methyl-3-hydroxy-decanoyl-ACP hydro-lyase (EC 4.2.1.59), no gene assigned.
- 9-methyl-trans-dec-2-enoyl-ACP + H+ + NADPH => 9-methyl-decanoyl-ACP + NADP+ in the cytoplasm. 9mtdec2eACP[c][e]:nad[c]P+ oxidoreductase (A-specific (EC 1.3.1.10), no gene assigned.
- 9-methyl-decanoyl-ACP + H+ + Malonyl-[acyl-carrier protein] => 11-methyl-3-oxo-dodecanoyl-ACP + acyl carrier protein + CO2 in the cytoplasm. 9-methyl-decanoyl-ACPmalonyl-[acyl-carrier-protein] C-acyltransferase (decarboxylating) (EC 2.3.1.41), no gene assigned.
- 11-methyl-3-oxo-dodecanoyl-ACP + H+ + NADPH <=> 11-methyl-3-hydroxy-dodecanoyl-ACP + NADP+ in the cytoplasm. 11-methyl-3-oxo-dodecanoyl-ACPNADP+ oxidoreductase (EC 1.1.1.100), no gene assigned.
- 11-methyl-3-hydroxy-dodecanoyl-ACP => 11-methyl-trans-dodec-2-enoyl-ACP + H2O in the cytoplasm. 11-methyl-3-hydroxy-dodecanoyl-ACP hydro-lyase (EC 4.2.1.59), no gene assigned.
- 11-methyl-trans-dodec-2-enoyl-ACP + H+ + NADPH => 11-methyl-dodecanoyl-ACP + NADP+ in the cytoplasm. 11mtddec2eACP[c][e]:nad[c]P+ oxidoreductase (A-specific) (EC 1.3.1.10), no gene assigned.
- 2-methylbutanoyl-ACP,2-methylbutyryl-ACP + H+ + Malonyl-[acyl-carrier protein] => 4-methyl-3-oxo-hexanoyl-ACP + acyl carrier protein + CO2 in the cytoplasm. 4-methyl-3-oxo-hexanoyl-ACPmalonyl-[acyl-carrier-protein] C-acyltransferase (decarboxylating) (EC 2.3.1.41), no gene assigned.
- 4-methyl-3-oxo-hexanoyl-ACP + H+ + NADPH <=> 4-methyl-3-hydroxy-hexanoyl-ACP + NADP+ in the cytoplasm. 4-methyl-3-oxo-hexanoyl-ACPNADP+ oxidoreductase (EC 1.1.1.100), no gene assigned.
- 4-methyl-3-hydroxy-hexanoyl-ACP => 4-methyl-trans-hex-2-enoyl-ACP + H2O in the cytoplasm. 4-methyl-3-hydroxy-hexanoyl-ACP hydro-lyase (EC 4.2.1.59), no gene assigned.
- 4-methyl-trans-hex-2-enoyl-ACP + H+ + NADPH => 4-methyl-hexanoyl-ACP + NADP+ in the cytoplasm. 4mthex2eACP[c][e]:nad[c]P+ oxidoreductase (A-specific) (EC 1.3.1.10), no gene assigned.
- 4-methyl-hexanoyl-ACP + H+ + Malonyl-[acyl-carrier protein] => 6-methyl-3-oxo-octanoyl-ACP + acyl carrier protein + CO2 in the cytoplasm. 4-methyl-hexanoyl-ACPmalonyl-[acyl-carrier-protein] C-acyltransferase (decarboxylating) (EC 2.3.1.41), no gene assigned.
- 6-methyl-3-oxo-octanoyl-ACP + H+ + NADPH <=> 6-methyl-3-hydroxy-octanoyl-ACP + NADP+ in the cytoplasm. 6-methyl-3-oxo-octanoyl-ACPNADP+ oxidoreductase (EC 1.1.1.100), no gene assigned.
- 6-methyl-3-hydroxy-octanoyl-ACP => 6-methyl-trans-oct-2-enoyl-ACP + H2O in the cytoplasm. 6-methyl-3-hydroxy-octanoyl-ACP hydro-lyase (EC 4.2.1.59), no gene assigned.
- 6-methyl-trans-oct-2-enoyl-ACP + H+ + NADPH => 6-methyl-octanoyl-ACP + NADP+ in the cytoplasm. 6mtoct2eACP[c][e]:nad[c]P+ oxidoreductase (A-specific) (EC 1.3.1.10), no gene assigned.
- 6-methyl-octanoyl-ACP + H+ + Malonyl-[acyl-carrier protein] => 8-methyl-3-oxo-decanoyl-ACP + acyl carrier protein + CO2 in the cytoplasm. 6-methyl-octanoyl-ACPmalonyl-[acyl-carrier-protein] C-acyltransferase (decarboxylating) (EC 2.3.1.41), no gene assigned.
- 8-methyl-3-oxo-decanoyl-ACP + H+ + NADPH <=> 8-methyl-3-hydroxy-decanoyl-ACP + NADP+ in the cytoplasm. 8-methyl-3-oxo-decanoyl-ACPNADP+ oxidoreductase (EC 1.1.1.100), no gene assigned.
- 8-methyl-3-hydroxy-decanoyl-ACP => 8-methyl-trans-dec-2-enoyl-ACP + H2O in the cytoplasm. 8-methyl-3-hydroxy-decanoyl-ACP hydro-lyase (EC 4.2.1.59), no gene assigned.
- 8-methyl-trans-dec-2-enoyl-ACP + H+ + NADPH => 8-methyl-decanoyl-ACP + NADP+ in the cytoplasm. 8mtdec2eACP[c][e]:nad[c]P+ oxidoreductase (A-specific) (EC 1.3.1.10), no gene assigned.
- 8-methyl-decanoyl-ACP + H+ + Malonyl-[acyl-carrier protein] => 10-methyl-3-oxo-dodecanoyl-ACP + acyl carrier protein + CO2 in the cytoplasm. 8-methyl-decanoyl-ACPmalonyl-[acyl-carrier-protein] C-acyltransferase (decarboxylating) (EC 2.3.1.41), no gene assigned.
- 10-methyl-3-oxo-dodecanoyl-ACP + H+ + NADPH <=> 10-methyl-3-hydroxy-dodecanoyl-ACP + NADP+ in the cytoplasm. 10-methyl-3-oxo-dodecanoyl-ACPNADP+ oxidoreductase (EC 1.1.1.100), no gene assigned.